Path2Models BMID000000140796: Zeatin biosynthesis
Organism: Synechococcus sp. (strain JA-3-3Ab)
1 reaction and 1 gene.
The model assigns no subsystems; reactions are grouped by the KEGG pathway of their KEGG reaction, so a group may be only a fragment of its pathway. Arrows are two-way because the pipeline did not curate directions.

reaction | equation | compartment | EC | gene rule | PMID
MNXR59223_i: delta2-isopentenyl-diphosphate:tRNA isopentenyltransferase | Dimethylallyl diphosphate + polynucleotide ⇌ diphosphate(3-) + tRNA containing 6-isopentenyladenosine | intracellular | 2.5.1.75, 2.5.1.8 | CYA_0081 | -